L-isoleucine biosynthesis II in an organism or community that the file does not name
Subsystem of output_orthofinder_from_IAI1 (PaulineGHG/aucomana), a genome-scale metabolic model of an organism or community that the file does not name. It holds 3 reactions and 8 genes.

- H+ + pyruvate + 2-oxobutanoate -> (S)-2-aceto-2-hydroxybutanoate + CO2 in the cytosol. 2-aceto-2-hydroxy-butyrate synthase, encoded by (EcHS_A3884) or (EcHS_A3883) or (EcHS_A0083) or (EcHS_A3986) or (EcHS_A0084) or (EcHS_A3985).
- L-isoleucine + 2-oxoglutarate <-> L-glutamate + (3S)-3-methyl-2-oxopentanoate in the cytosol. branched-chain amino-acid aminotransferase, encoded by EcHS_A3987.
- (R)-2,3-dihydroxy-3-methylpentanoate -> H2O + (3S)-3-methyl-2-oxopentanoate in the cytosol. 2,3-Dihydroxy-3-methylvalerate dehydratase, encoded by EcHS_A3988.

Genes: EcHS_A3884, EcHS_A3883, EcHS_A0083, EcHS_A3986, EcHS_A0084, EcHS_A3985, EcHS_A3987, EcHS_A3988